Cell Envelope Biosynthesis in Faecalicoccus pleomorphus DSM 20574
Subsystem of EMBL GEMs Faecalicoccus pleomorphus DSM 20574, a genome-scale metabolic model of Faecalicoccus pleomorphus DSM 20574. It holds 99 reactions and 32 genes.
The model file names no subsystems; reactions are grouped by the subsystem or pathway that their identifiers have in BiGG, VMH, KEGG or MetaCyc, so a group may be only a fragment of its pathway.

1. 3-oxoacyl-[acyl-carrier-protein] reductase (n-C4:0), EC 1.1.1.100
   Acetoacetyl-ACP + H+ + Nicotinamide adenine dinucleotide phosphate - reduced <-> (3R)-3-Hydroxyacyl-[acyl-carrier protein] + Nicotinamide adenine dinucleotide phosphate  (cytosol)
   Genes: fabG or DYD58_RS08335

2. 3-hydroxyacyl-[acyl-carrier-protein] dehydratase (n-C4:0), EC 4.2.1.58
   (3R)-3-Hydroxyacyl-[acyl-carrier protein] -> But-2-enoyl-[acyl-carrier protein] + H2O  (cytosol)
   Genes: fabZ

3. Enoyl-[acyl-carrier-protein] reductase (NADH) (n-C4:0), EC 2.3.1.-
   But-2-enoyl-[acyl-carrier protein] + H+ + Nicotinamide adenine dinucleotide - reduced -> Butyryl-ACP (n-C4:0ACP) + Nicotinamide adenine dinucleotide  (cytosol)
   Genes: DYD58_RS07065

4. 3-oxoacyl-[acyl-carrier-protein] synthase (n-C6:0), EC 2.3.1.86
   Butyryl-ACP (n-C4:0ACP) + H+ + Malonyl-[acyl-carrier protein] -> 3-Oxohexanoyl-[acyl-carrier protein] + Acyl carrier protein + CO2  (cytosol)
   Genes: fabF or DYD58_RS07070

5. 3-oxoacyl-[acyl-carrier-protein] reductase (n-C6:0), EC 2.3.1.86
   3-Oxohexanoyl-[acyl-carrier protein] + H+ + Nicotinamide adenine dinucleotide phosphate - reduced <-> (R)-3-Hydroxyhexanoyl-[acyl-carrier protein] + Nicotinamide adenine dinucleotide phosphate  (cytosol)
   Genes: fabG or DYD58_RS08335

6. 3-hydroxyacyl-[acyl-carrier-protein] dehydratase (n-C6:0), EC 4.2.1.59
   (R)-3-Hydroxyhexanoyl-[acyl-carrier protein] -> H2O + Trans-Hex-2-enoyl-[acyl-carrier protein]  (cytosol)
   Genes: fabZ

7. Enoyl-[acyl-carrier-protein] reductase (NADH) (n-C6:0), EC 2.3.1.-
   H+ + Nicotinamide adenine dinucleotide - reduced + Trans-Hex-2-enoyl-[acyl-carrier protein] -> Hexanoyl-ACP (n-C6:0ACP) + Nicotinamide adenine dinucleotide  (cytosol)
   Genes: DYD58_RS07065

8. 3-oxoacyl-[acyl-carrier-protein] synthase (n-C8:0), EC 2.3.1.86
   H+ + Hexanoyl-ACP (n-C6:0ACP) + Malonyl-[acyl-carrier protein] -> 3-Oxooctanoyl-[acyl-carrier protein] + Acyl carrier protein + CO2  (cytosol)
   Genes: fabF or DYD58_RS07070

9. 3-oxoacyl-[acyl-carrier-protein] reductase (n-C8:0), EC 2.3.1.86
   3-Oxooctanoyl-[acyl-carrier protein] + H+ + Nicotinamide adenine dinucleotide phosphate - reduced <-> (R)-3-Hydroxyoctanoyl-[acyl-carrier protein] + Nicotinamide adenine dinucleotide phosphate  (cytosol)
   Genes: fabG or DYD58_RS08335

10. 3-hydroxyacyl-[acyl-carrier-protein] dehydratase (n-C8:0), EC 4.2.1.59
   (R)-3-Hydroxyoctanoyl-[acyl-carrier protein] -> H2O + Trans-Oct-2-enoyl-[acyl-carrier protein]  (cytosol)
   Genes: fabZ

11. Enoyl-[acyl-carrier-protein] reductase (NADH) (n-C8:0), EC 2.3.1.-
   H+ + Nicotinamide adenine dinucleotide - reduced + Trans-Oct-2-enoyl-[acyl-carrier protein] -> Nicotinamide adenine dinucleotide + Octanoyl-ACP (n-C8:0ACP)  (cytosol)
   Genes: DYD58_RS07065

12. 3-oxoacyl-[acyl-carrier-protein] synthase (n-C10:0), EC 2.3.1.86
   H+ + Malonyl-[acyl-carrier protein] + Octanoyl-ACP (n-C8:0ACP) -> 3-Oxodecanoyl-[acyl-carrier protein] + Acyl carrier protein + CO2  (cytosol)
   Genes: fabF or DYD58_RS07070

13. 3-oxoacyl-[acyl-carrier-protein] reductase (n-C10:0), EC 2.3.1.86
   3-Oxodecanoyl-[acyl-carrier protein] + H+ + Nicotinamide adenine dinucleotide phosphate - reduced <-> (R)-3-Hydroxydecanoyl-[acyl-carrier protein] + Nicotinamide adenine dinucleotide phosphate  (cytosol)
   Genes: fabG or DYD58_RS08335

14. 3-hydroxyacyl-[acyl-carrier-protein] dehydratase (n-C10:0), EC 4.2.1.59
   (R)-3-Hydroxydecanoyl-[acyl-carrier protein] -> H2O + Trans-Dec-2-enoyl-[acyl-carrier protein]  (cytosol)
   Genes: fabZ

15. Enoyl-[acyl-carrier-protein] reductase (NADH) (n-C10:0), EC 2.3.1.-
   H+ + Nicotinamide adenine dinucleotide - reduced + Trans-Dec-2-enoyl-[acyl-carrier protein] -> Decanoyl-ACP (n-C10:0ACP) + Nicotinamide adenine dinucleotide  (cytosol)
   Genes: DYD58_RS07065

16. 3-oxoacyl-[acyl-carrier-protein] synthase (n-C12:0), EC 2.3.1.86
   Decanoyl-ACP (n-C10:0ACP) + H+ + Malonyl-[acyl-carrier protein] -> 3-Oxododecanoyl-[acyl-carrier protein] + Acyl carrier protein + CO2  (cytosol)
   Genes: fabF or DYD58_RS07070

17. 3-oxoacyl-[acyl-carrier-protein] reductase (n-C12:0), EC 2.3.1.86
   3-Oxododecanoyl-[acyl-carrier protein] + H+ + Nicotinamide adenine dinucleotide phosphate - reduced <-> (R)-3-Hydroxydodecanoyl-[acyl-carrier protein] + Nicotinamide adenine dinucleotide phosphate  (cytosol)
   Genes: fabG or DYD58_RS08335

18. 3-hydroxyacyl-[acyl-carrier-protein] dehydratase (n-C12:0), EC 4.2.1.59
   (R)-3-Hydroxydodecanoyl-[acyl-carrier protein] -> H2O + Trans-Dodec-2-enoyl-[acyl-carrier protein]  (cytosol)
   Genes: fabZ

19. Enoyl-[acyl-carrier-protein] reductase (NADH) (n-C12:0), EC 2.3.1.-
   H+ + Nicotinamide adenine dinucleotide - reduced + Trans-Dodec-2-enoyl-[acyl-carrier protein] -> Dodecanoyl-ACP (n-C12:0ACP) + Nicotinamide adenine dinucleotide  (cytosol)
   Genes: DYD58_RS07065

20. 3-oxoacyl-[acyl-carrier-protein] synthase (n-C14:0), EC 2.3.1.86
   Dodecanoyl-ACP (n-C12:0ACP) + H+ + Malonyl-[acyl-carrier protein] -> 3-Oxotetradecanoyl-[acyl-carrier protein] + Acyl carrier protein + CO2  (cytosol)
   Genes: fabF or DYD58_RS07070

21. 3-oxoacyl-[acyl-carrier-protein] reductase (n-C14:0), EC 2.3.1.86
   3-Oxotetradecanoyl-[acyl-carrier protein] + H+ + Nicotinamide adenine dinucleotide phosphate - reduced <-> (R)-3-Hydroxytetradecanoyl-[acyl-carrier protein] + Nicotinamide adenine dinucleotide phosphate  (cytosol)
   Genes: fabG or DYD58_RS08335

22. 3-hydroxyacyl-[acyl-carrier-protein] dehydratase (n-C14:0), EC 4.2.1.59
   (R)-3-Hydroxytetradecanoyl-[acyl-carrier protein] -> H2O + Trans-Tetradec-2-enoyl-[acyl-carrier protein]  (cytosol)
   Genes: fabZ

23. Enoyl-[acyl-carrier-protein] reductase (NADH) (n-C14:0), EC 2.3.1.-
   H+ + Nicotinamide adenine dinucleotide - reduced + Trans-Tetradec-2-enoyl-[acyl-carrier protein] -> Myristoyl-ACP (n-C14:0ACP) + Nicotinamide adenine dinucleotide  (cytosol)
   Genes: DYD58_RS07065

24. 3-oxoacyl-[acyl-carrier-protein] synthase (n-C16:0), EC 2.3.1.86
   H+ + Malonyl-[acyl-carrier protein] + Myristoyl-ACP (n-C14:0ACP) -> 3-Oxohexadecanoyl-[acyl-carrier protein] + Acyl carrier protein + CO2  (cytosol)
   Genes: fabF or DYD58_RS07070

25. 3-oxoacyl-[acyl-carrier-protein] reductase (n-C16:0), EC 2.3.1.86
   3-Oxohexadecanoyl-[acyl-carrier protein] + H+ + Nicotinamide adenine dinucleotide phosphate - reduced <-> R-3-hydroxypalmitoyl-[acyl-carrier protein] + Nicotinamide adenine dinucleotide phosphate  (cytosol)
   Genes: fabG or DYD58_RS08335

26. 3-hydroxyacyl-[acyl-carrier-protein] dehydratase (n-C16:0), EC 4.2.1.59
   R-3-hydroxypalmitoyl-[acyl-carrier protein] -> H2O + Trans-Hexadec-2-enoyl-[acyl-carrier protein]  (cytosol)
   Genes: fabZ

27. Enoyl-[acyl-carrier-protein] reductase (NADH) (n-C16:0), EC 1.3.1.9
   H+ + Nicotinamide adenine dinucleotide - reduced + Trans-Hexadec-2-enoyl-[acyl-carrier protein] -> Nicotinamide adenine dinucleotide + Palmitoyl-ACP (n-C16:0ACP)  (cytosol)
   Genes: DYD58_RS07065

28. 3-oxoacyl-[acyl-carrier-protein] synthase (n-C18:0), EC 2.3.1.41
   H+ + Malonyl-[acyl-carrier protein] + Palmitoyl-ACP (n-C16:0ACP) -> 3-Oxooctadecanoyl-[acyl-carrier protein] + Acyl carrier protein + CO2  (cytosol)
   Genes: fabF or DYD58_RS07070

29. 3-oxoacyl-[acyl-carrier-protein] reductase (n-C18:0), EC 1.1.1.100
   3-Oxooctadecanoyl-[acyl-carrier protein] + H+ + Nicotinamide adenine dinucleotide phosphate - reduced <-> (R)-3-Hydroxyoctadecanoyl-[acyl-carrier protein] + Nicotinamide adenine dinucleotide phosphate  (cytosol)
   Genes: fabG or DYD58_RS08335

30. 3-hydroxyacyl-[acyl-carrier-protein] dehydratase (n-C18:0), EC 4.2.1.61
   (R)-3-Hydroxyoctadecanoyl-[acyl-carrier protein] -> H2O + Trans-octadec-2-enoyl-[acyl-carrier protein]  (cytosol)
   Genes: fabZ

31. Enoyl-[acyl-carrier-protein] reductase (NADH) (n-C18:0), EC 1.3.1.9
   H+ + Nicotinamide adenine dinucleotide - reduced + Trans-octadec-2-enoyl-[acyl-carrier protein] -> Nicotinamide adenine dinucleotide + Octadecanoyl-ACP (n-C18:0ACP)  (cytosol)
   Genes: DYD58_RS07065

32. Acyl-[acyl-carrier-protein] synthetase (n-C14:0), EC 6.2.1.20
   Acyl carrier protein + ATP + Tetradecanoate (n-C14:0) -> AMP + Myristoyl-ACP (n-C14:0ACP) + Diphosphate  (cytosol)

33. Acyl-[acyl-carrier-protein] synthetase  (n-C16:0), EC 6.2.1.20
   Acyl carrier protein + ATP + Hexadecanoate (n-C16:0) -> AMP + Palmitoyl-ACP (n-C16:0ACP) + Diphosphate  (cytosol)

34. Acyl-[acyl-carrier-protein] synthetase  (n-C16:1)
   Acyl carrier protein + ATP + Hexadecenoate (n-C16:1) -> AMP + Cis-hexadec-9-enoyl-[acyl-carrier protein] (n-C16:1) + Diphosphate  (cytosol)

35. 3-oxoacyl-[acyl-carrier-protein] synthase (n-C18:1), EC 2.3.1.179
   H+ + Cis-hexadec-9-enoyl-[acyl-carrier protein] (n-C16:1) + Malonyl-[acyl-carrier protein] -> 3-oxo-cis-vacc-11-enoyl-[acyl-carrier protein] + Acyl carrier protein + CO2  (cytosol)
   Genes: fabF or DYD58_RS07070

36. 3-oxoacyl-[acyl-carrier-protein] reductase (n-C18:1), EC 1.1.1.100
   3-oxo-cis-vacc-11-enoyl-[acyl-carrier protein] + H+ + Nicotinamide adenine dinucleotide phosphate - reduced -> (R)-3-hydroxy-cis-vacc-11-enoyl-[acyl-carrier protein] + Nicotinamide adenine dinucleotide phosphate  (cytosol)
   Genes: fabG or DYD58_RS08335

37. 3-hydroxyacyl-[acyl-carrier-protein] dehydratase (n-C18:1), EC 4.2.1.61
   (R)-3-hydroxy-cis-vacc-11-enoyl-[acyl-carrier protein] -> H2O + Trans-3-cis-11-vacceoyl-[acyl-carrier protein]  (cytosol)
   Genes: fabZ

38. Enoyl-[acyl-carrier-protein] reductase (NADH) (n-C18:1), EC 1.3.1.9
   H+ + Nicotinamide adenine dinucleotide - reduced + Trans-3-cis-11-vacceoyl-[acyl-carrier protein] -> Nicotinamide adenine dinucleotide + Cis-octadec-11-enoyl-[acyl-carrier protein] (n-C18:1)  (cytosol)
   Genes: DYD58_RS07065

39. Acyl-[acyl-carrier-protein] synthetase  (n-C18:1)
   Acyl carrier protein + ATP + Octadecenoate (n-C18:1) -> AMP + Cis-octadec-11-enoyl-[acyl-carrier protein] (n-C18:1) + Diphosphate  (cytosol)

40. Acyl-[acyl-carrier-protein] synthetase  (n-C18:0), EC 6.2.1.20
   Acyl carrier protein + ATP + Octadecanoate (n-C18:0) -> AMP + Octadecanoyl-ACP (n-C18:0ACP) + Diphosphate  (cytosol)

41. Acyl-[acyl-carrier-protein] synthetase  (n-C10:0), EC 6.2.1.20
   Acyl carrier protein + ATP + Decanoate (n-C10:0) -> AMP + Decanoyl-ACP (n-C10:0ACP) + Diphosphate  (cytosol)

42. Trans-2-decenoyl-ACP isomerase
   Trans-Dec-2-enoyl-[acyl-carrier protein] <-> Cis-dec-3-enoyl-[acyl-carrier protein] (n-C10:1)  (cytosol)

43. 3-oxoacyl-[acyl-carrier-protein] synthase (n-C12:1), EC 2.3.1.41
   Cis-dec-3-enoyl-[acyl-carrier protein] (n-C10:1) + H+ + Malonyl-[acyl-carrier protein] -> 3-oxo-cis-dodec-5-enoyl-[acyl-carrier protein] + Acyl carrier protein + CO2  (cytosol)
   Genes: fabF or DYD58_RS07070

44. 3-oxoacyl-[acyl-carrier-protein] reductase (n-C12:1), EC 1.1.1.100
   3-oxo-cis-dodec-5-enoyl-[acyl-carrier protein] + H+ + Nicotinamide adenine dinucleotide phosphate - reduced -> (R)-3-hydroxy-cis-dodec-5-enoyl-[acyl-carrier protein] + Nicotinamide adenine dinucleotide phosphate  (cytosol)
   Genes: fabG or DYD58_RS08335

45. 3-hydroxyacyl-[acyl-carrier-protein] dehydratase (n-C12:1), EC 4.2.1.61
   (R)-3-hydroxy-cis-dodec-5-enoyl-[acyl-carrier protein] -> H2O + Trans-3-cis-5-dodecenoyl-[acyl-carrier protein]  (cytosol)
   Genes: fabZ

46. Enoyl-[acyl-carrier-protein] reductase (NADH) (n-C12:1), EC 1.3.1.9
   H+ + Nicotinamide adenine dinucleotide - reduced + Trans-3-cis-5-dodecenoyl-[acyl-carrier protein] -> Cis-dodec-5-enoyl-[acyl-carrier protein] (n-C12:1) + Nicotinamide adenine dinucleotide  (cytosol)
   Genes: DYD58_RS07065

47. 3-oxoacyl-[acyl-carrier-protein] synthase (n-C14:1), EC 2.3.1.41
   Cis-dodec-5-enoyl-[acyl-carrier protein] (n-C12:1) + H+ + Malonyl-[acyl-carrier protein] -> 3-oxo-cis-myristol-7-eoyl-[acyl-carrier protein] + Acyl carrier protein + CO2  (cytosol)
   Genes: fabF or DYD58_RS07070

48. 3-oxoacyl-[acyl-carrier-protein] reductase (n-C14:1), EC 1.1.1.100
   3-oxo-cis-myristol-7-eoyl-[acyl-carrier protein] + H+ + Nicotinamide adenine dinucleotide phosphate - reduced -> (R)-3-hydroxy-cis-myristol-7-eoyl-[acyl-carrier protein] + Nicotinamide adenine dinucleotide phosphate  (cytosol)
   Genes: fabG or DYD58_RS08335

49. 3-hydroxyacyl-[acyl-carrier-protein] dehydratase (n-C14:1), EC 4.2.1.61
   (R)-3-hydroxy-cis-myristol-7-eoyl-[acyl-carrier protein] -> H2O + Trans-3-cis-7-myristoleoyl-[acyl-carrier protein]  (cytosol)
   Genes: fabZ

50. Enoyl-[acyl-carrier-protein] reductase (NADH) (n-C14:1), EC 1.3.1.9
   H+ + Nicotinamide adenine dinucleotide - reduced + Trans-3-cis-7-myristoleoyl-[acyl-carrier protein] -> Nicotinamide adenine dinucleotide + Cis-tetradec-7-enoyl-[acyl-carrier protein] (n-C14:1)  (cytosol)
   Genes: DYD58_RS07065

51. 3-oxoacyl-[acyl-carrier-protein] synthase (n-C16:1), EC 2.3.1.41
   H+ + Malonyl-[acyl-carrier protein] + Cis-tetradec-7-enoyl-[acyl-carrier protein] (n-C14:1) -> 3-oxo-cis-palm-9-eoyl-[acyl-carrier protein] + Acyl carrier protein + CO2  (cytosol)
   Genes: fabF or DYD58_RS07070

52. 3-oxoacyl-[acyl-carrier-protein] reductase (n-C16:1), EC 1.1.1.100
   3-oxo-cis-palm-9-eoyl-[acyl-carrier protein] + H+ + Nicotinamide adenine dinucleotide phosphate - reduced -> (R)-3-hydroxy-cis-palm-9-eoyl-[acyl-carrier protein] + Nicotinamide adenine dinucleotide phosphate  (cytosol)
   Genes: fabG or DYD58_RS08335

53. 3-hydroxyacyl-[acyl-carrier-protein] dehydratase (n-C16:1), EC 4.2.1.61
   (R)-3-hydroxy-cis-palm-9-eoyl-[acyl-carrier protein] -> H2O + Trans-3-cis-9-palmitoleoyl-[acyl-carrier protein]  (cytosol)
   Genes: fabZ

54. Enoyl-[acyl-carrier-protein] reductase (NADH) (n-C16:1), EC 1.3.1.9
   H+ + Nicotinamide adenine dinucleotide - reduced + Trans-3-cis-9-palmitoleoyl-[acyl-carrier protein] -> Cis-hexadec-9-enoyl-[acyl-carrier protein] (n-C16:1) + Nicotinamide adenine dinucleotide  (cytosol)
   Genes: DYD58_RS07065

55. D-alanine-D-alanine ligase (reversible), EC 6.3.2.4
   2 D-Alanine + ATP <-> ADP + D-Alanyl-D-alanine + H+ + Phosphate  (cytosol)
   Genes: DYD58_RS10240

56. UDP-N-acetylmuramoyl-L-alanyl-D-glutamyl-meso-2,6-diaminopimeloyl-D-alanyl-D-alanine synthetase, EC 6.3.2.10
   D-Alanyl-D-alanine + ATP + UDP-N-acetylmuramoyl-L-alanyl-D-gamma-glutamyl-meso-2,6-diaminopimelate -> ADP + H+ + Phosphate + UDP-N-acetylmuramoyl-L-alanyl-D-glutamyl-meso-2,6-diaminopimeloyl-D-alanyl-D-alanine  (cytosol)
   Genes: DYD58_RS10235

57. Phospho-N-acetylmuramoyl-pentapeptide-transferase (meso-2,6-diaminopimelate), EC 2.7.8.13
   Undecaprenyl phosphate + UDP-N-acetylmuramoyl-L-alanyl-D-glutamyl-meso-2,6-diaminopimeloyl-D-alanyl-D-alanine -> Undecaprenyl-diphospho-N-acetylmuramoyl-L-alanyl-D-glutamyl-meso-2,6-diaminopimeloyl-D-alanyl-D-alanine + UMP  (cytosol)
   Genes: mraY

58. UDP-N-acetylglucosamine-N-acetylmuramyl-(pentapeptide)pyrophosphoryl-undecaprenol N-acetylglucosamine transferase, EC 2.4.1.227
   UDP-N-acetyl-D-glucosamine + Undecaprenyl-diphospho-N-acetylmuramoyl-L-alanyl-D-glutamyl-meso-2,6-diaminopimeloyl-D-alanyl-D-alanine -> H+ + Undecaprenyl-diphospho-N-acetylmuramoyl-(N-acetylglucosamine)-L-ala-D-glu-meso-2,6-diaminopimeloyl-D-ala-D-ala + UDP  (cytosol)
   Genes: murG

59. Fatty-acid-CoA thioesterase (decanoate), EC 3.1.2.2
   Decanoyl-CoA (n-C10:0CoA) + H2O -> Coenzyme A + Decanoate (n-C10:0) + H+  (cytosol)

60. Fatty-acid-CoA thioesterase (tetradecanoate), EC 3.1.2.2
   H2O + Tetradecanoyl-CoA (n-C14:0CoA) -> Coenzyme A + H+ + Tetradecanoate (n-C14:0)  (cytosol)

61. Fatty-acid-CoA ligase (tetradecenoate transport via vectoral Co-A coupling)
   ATP [cytosol] + Coenzyme A [cytosol] + H+ [periplasm] + Tetradecenoate (n-C14:1) [periplasm] -> AMP [cytosol] + H+ [cytosol] + Diphosphate [cytosol] + Tetradecenoyl-CoA (n-C14:1CoA) [cytosol]

62. Fatty-acid-CoA thioesterase (tetradecenoate)
   H2O + Tetradecenoyl-CoA (n-C14:1CoA) -> Coenzyme A + H+ + Tetradecenoate (n-C14:1)  (cytosol)

63. Fatty-acid-CoA ligase (hexadecenoate transport via vectoral Co-A coupling)
   ATP [cytosol] + Coenzyme A [cytosol] + H+ [periplasm] + Hexadecenoate (n-C16:1) [periplasm] -> AMP [cytosol] + H+ [cytosol] + Hexadecenoyl-CoA (n-C16:1CoA) [cytosol] + Diphosphate [cytosol]

64. Fatty-acid-CoA thioesterase (hexadecenoate)
   H2O + Hexadecenoyl-CoA (n-C16:1CoA) -> Coenzyme A + H+ + Hexadecenoate (n-C16:1)  (cytosol)

65. Fatty-acid-CoA ligase (octadecanoate transport via vectoral Co-A coupling)
   ATP [cytosol] + Coenzyme A [cytosol] + H+ [periplasm] + Octadecanoate (n-C18:0) [periplasm] -> AMP [cytosol] + H+ [cytosol] + Diphosphate [cytosol] + Stearoyl-CoA (n-C18:0CoA) [cytosol]

66. Fatty-acid-CoA ligase (octadecenoate transport via vectoral Co-A coupling)
   ATP [cytosol] + Coenzyme A [cytosol] + H+ [periplasm] + Octadecenoate (n-C18:1) [periplasm] -> AMP [cytosol] + H+ [cytosol] + Octadecenoyl-CoA (n-C18:1CoA) [cytosol] + Diphosphate [cytosol]

67. Glucosamine-1-phosphate N-acetyltransferase, EC 2.3.1.157
   Acetyl-CoA + D-Glucosamine 1-phosphate -> N-Acetyl-D-glucosamine 1-phosphate + Coenzyme A + H+  (cytosol)
   Genes: DYD58_RS10030 or WP_022790105.1

68. UDP-N-acetylglucosamine diphosphorylase, EC 2.7.7.23
   N-Acetyl-D-glucosamine 1-phosphate + H+ + UTP -> Diphosphate + UDP-N-acetyl-D-glucosamine  (cytosol)
   Genes: DYD58_RS10030 or WP_022790105.1

69. UDP-N-acetylglucosamine 1-carboxyvinyltransferase, EC 2.5.1.7
   Phosphoenolpyruvate + UDP-N-acetyl-D-glucosamine -> Phosphate + UDP-N-acetyl-3-O-(1-carboxyvinyl)-D-glucosamine  (cytosol)
   Genes: DYD58_RS03875

70. UDP-N-acetylenolpyruvoylglucosamine reductase, EC 1.3.1.98
   H+ + Nicotinamide adenine dinucleotide phosphate - reduced + UDP-N-acetyl-3-O-(1-carboxyvinyl)-D-glucosamine -> Nicotinamide adenine dinucleotide phosphate + UDP-N-acetylmuramate  (cytosol)
   Genes: murB or WP_051130139.1

71. UDP-N-acetylmuramoyl-L-alanine synthetase, EC 6.3.2.8
   L-Alanine + ATP + UDP-N-acetylmuramate -> ADP + H+ + Phosphate + UDP-N-acetylmuramoyl-L-alanine  (cytosol)
   Genes: DYD58_RS02920

72. UDP-N-acetylmuramoyl-L-alanyl-D-glutamate synthetase, EC 6.3.2.9
   ATP + D-Glutamate + UDP-N-acetylmuramoyl-L-alanine -> ADP + H+ + Phosphate + UDP-N-acetylmuramoyl-L-alanyl-D-glutamate  (cytosol)
   Genes: murD

73. UDP-N-acetylmuramoyl-L-alanyl-D-glutamyl-meso-2,6-diaminopimelate synthetase, EC 6.3.2.13
   Meso-2,6-Diaminoheptanedioate + ATP + UDP-N-acetylmuramoyl-L-alanyl-D-glutamate -> ADP + H+ + Phosphate + UDP-N-acetylmuramoyl-L-alanyl-D-gamma-glutamyl-meso-2,6-diaminopimelate  (cytosol)
   Genes: DYD58_RS02645 or DYD58_RS02805

74. Alpha-D-glucose cytidylyltransferase, EC 2.7.7.33
   CTP + D-Glucose 1-phosphate + H+ <-> Diphosphate + CDP-glucose  (cytosol)

75. CDP glucose 4 6 dehydratase, EC 4.2.1.45
   CDP-glucose -> H2O + CDP-4-dehydro-6-deoxy-D-glucose  (cytosol)

76. CDP 4 dehydro 6 deoxyglucose reductase
   H+ + Nicotinamide adenine dinucleotide - reduced + CDP-4-dehydro-6-deoxy-D-glucose -> H2O + Nicotinamide adenine dinucleotide + CDP-4-dehydro-3-6-dideoxy-D-glucose  (cytosol)

77. CDP abequose synthase
   H+ + Nicotinamide adenine dinucleotide - reduced + CDP-4-dehydro-3-6-dideoxy-D-glucose -> Nicotinamide adenine dinucleotide + CDP-abequose  (cytosol)

78. Abequosyl transferase
   CDP-abequose + Undecaprenyl diphosphate galactose-rhamnose-mannose -> CDP + H+ + Undecaprenyl diphosphate galactose-rhamnose-mannose-abequose  (cytosol)

79. O-antigen Acetyl-Transferase
   Acetyl-CoA + Undecaprenyl diphosphate galactose-rhamnose-mannose-abequose -> Coenzyme A + Undecaprenyl diphosphate galactose-rhamnose-mannose-abequose-acetyl  (cytosol)

80. Glucose-1-phosphate thymidylyltransferase, EC 2.7.7.24
   DTTP + D-Glucose 1-phosphate + H+ -> DTDPglucose + Diphosphate  (cytosol)
   Genes: DYD58_RS05210 or rfbA

81. DTDPglucose 4,6-dehydratase, EC 4.2.1.46
   DTDPglucose -> DTDP-4-dehydro-6-deoxy-D-glucose + H2O  (cytosol)
   Genes: rfbB or DYD58_RS10065

82. DTDP-4-dehydrorhamnose 3,5-epimerase, EC 5.1.3.13
   DTDP-4-dehydro-6-deoxy-D-glucose -> DTDP-4-dehydro-6-deoxy-L-mannose  (cytosol)
   Genes: rfbC or rfbC

83. DTDP-4-dehydrorhamnose reductase, EC 1.1.1.133
   DTDP-4-dehydro-6-deoxy-L-mannose + H+ + Nicotinamide adenine dinucleotide phosphate - reduced -> DTDP-L-rhamnose + Nicotinamide adenine dinucleotide phosphate  (cytosol)
   Genes: rfbD or rfbD

84. Rhamnosyl transferase
   DTDP-L-rhamnose + Undecaprenyl diphosphate galactose -> DTDP + H+ + Undecaprenyl diphosphate galactose-rhamnose  (cytosol)

85. Mannosyl transferase
   GDP-D-mannose + Undecaprenyl diphosphate galactose-rhamnose -> GDP + H+ + Undecaprenyl diphosphate galactose-rhamnose-mannose  (cytosol)

86. UTP-glucose-1-phosphate uridylyltransferase (irreversible), EC 2.7.7.9
   D-Glucose 1-phosphate + H+ + UTP -> Diphosphate + UDPglucose  (cytosol)
   Genes: WP_022789678.1

87. Glutamine-fructose-6-phosphate transaminase, EC 2.6.1.16
   D-Fructose 6-phosphate + L-Glutamine -> D-Glucosamine 6-phosphate + L-Glutamate  (cytosol)
   Genes: glmS

88. Phosphoglucosamine mutase, EC 5.4.2.10
   D-Glucosamine 1-phosphate <-> D-Glucosamine 6-phosphate  (cytosol)
   Genes: glmM

89. Glutamate racemase, EC 5.1.1.3
   D-Glutamate <-> L-Glutamate  (cytosol)
   Genes: murI

90. Mannose-1-phosphate guanylyltransferase (GDP), EC 2.7.7.22
   GDP + H+ + D-Mannose 1-phosphate -> GDP-D-mannose + Phosphate  (cytosol)

91. Myo-inositol 1-phosphatase, EC 3.1.3.25
   H2O + 1D-myo-Inositol 1-phosphate -> Myo-Inositol + Phosphate  (cytosol)
   Genes: DYD58_RS08590

92. Murein polymerizing transglycosylase
   2 Undecaprenyl-diphospho-N-acetylmuramoyl-(N-acetylglucosamine)-L-ala-D-glu-meso-2,6-diaminopimeloyl-D-ala-D-ala -> 2 H+ + Two linked disacharide pentapeptide murein units (uncrosslinked, middle of chain) + 2 Undecaprenyl diphosphate  (extracellular space)
   Genes: DYD58_RS00395

93. Murein crosslinking transpeptidase 1A:(A2pm->D-ala) (periplasm)
   Two linked disacharide pentapeptide murein units (uncrosslinked, middle of chain) -> D-Alanine + Two disacharide linked murein units, pentapeptide crosslinked tetrapeptide (A2pm->D-ala) (middle of chain)  (extracellular space)
   Genes: DYD58_RS00395

94. Murein crosslinking transpeptidase 1B:(A2pm->A2pm) (periplasm)
   Two linked disacharide pentapeptide murein units (uncrosslinked, middle of chain) -> D-Alanyl-D-alanine + Two disacharide linked murein units, pentapeptide corsslinked tripeptide (A2pm->A2pm) (middle of chain)  (extracellular space)
   Genes: DYD58_RS00395

95. Murein polymerizing transglycosylase 2 (three linked units)
   Two linked disacharide pentapeptide murein units (uncrosslinked, middle of chain) + Undecaprenyl-diphospho-N-acetylmuramoyl-(N-acetylglucosamine)-L-ala-D-glu-meso-2,6-diaminopimeloyl-D-ala-D-ala -> H+ + Three linked disacharide pentapeptide murein units (uncrosslinked, middle of chain) + Undecaprenyl diphosphate  (extracellular space)
   Genes: DYD58_RS00395

96. Murein crosslinking transpeptidase 1A:(A2pm->D-ala) (periplasm)
   Three linked disacharide pentapeptide murein units (uncrosslinked, middle of chain) -> 2 D-Alanine + Three disacharide linked murein units (pentapeptide crosslinked tetrapeptide (A2pm->D-ala) tetrapeptide corsslinked tetrapeptide (A2pm->D-ala)) (middle of chain)  (extracellular space)
   Genes: DYD58_RS00395

97. Undecaprenyl-diphosphatase (periplasm)
   H2O + Undecaprenyl diphosphate -> H+ + Phosphate + Undecaprenyl phosphate  (extracellular space)
   Genes: DYD58_RS01995

98. Undecaprenyl-diphosphatase
   H2O + Undecaprenyl diphosphate -> H+ + Phosphate + Undecaprenyl phosphate  (cytosol)
   Genes: DYD58_RS01995

99. Undecaprenol-phosphate galactosephosphotransferase
   2 H+ + Undecaprenyl phosphate + UDPgalactose -> UMP + Undecaprenyl diphosphate galactose  (cytosol)

Genes: fabZ, fabG, DYD58_RS08335, fabF, DYD58_RS07070, DYD58_RS10240, DYD58_RS07065, DYD58_RS10030, WP_022790105.1, DYD58_RS05210, rfbA, WP_022789678.1, glmS, murI, DYD58_RS00395, DYD58_RS08590, mraY, glmM, rfbC, rfbD, rfbB, DYD58_RS10065, DYD58_RS02645, DYD58_RS02805, DYD58_RS03875, murG, murD, DYD58_RS02920, murB, WP_051130139.1, DYD58_RS01995, DYD58_RS10235